Phenylalanine metabolism in Yarrowia lipolytica
Subsystem of v4.1.2 (Halion1/dFBA-Y.lipo), a genome-scale metabolic model of Yarrowia lipolytica. It holds 19 reactions and 12 genes.

- H2O + NAD + 3-aminopropanal → beta-alanine + 2 H+ + NADH in the cytoplasm. aldehyde dehydrogenase (3-aminopropanal, NAD) (EC 1.2.1.3), encoded by YALI0C03025g or YALI0D07942g or YALI0E00264g or YALI0F04444g. PMID 12586697. Reaction included due to bidirectional BLAST with S. cerevisiae gene, added by getModelFromHomology
- acetaldehyde + H2O + NAD → acetate + H+ + NADH in the cytoplasm. acetaldehyde dehydrogenase (EC 1.2.1.3), encoded by YALI0C03025g or YALI0D07942g or YALI0E00264g or YALI0F04444g. KEGG R00711. Reaction included due to bidirectional BLAST with S. cerevisiae gene, added by getModelFromHomology
- 2-oxoadipic acid + L-glutamate ⇌ 2-oxoglutarate + L-2-aminoadipate in the cytoplasm. 2-aminoadipate transaminase (EC 2.6.1.39, 2.6.1.57, 2.6.1.7), encoded by YALI0E08360g or YALI0E20977g or YALI0E28787g. PMID 10714900, 19342587. KEGG R01939. Reaction included due to orthology and bidirectional BLAST with S. cerevisiae gene, added by getModelFromHomology
- 2-oxoglutarate + L-aspartate ⇌ L-glutamate + oxaloacetate in the cytoplasm. aspartate transaminase (EC 2.6.1.1), encoded by YALI0B02178g or YALI0F29337g. PMID 1859361. KEGG R00355. Reaction included due to bidirectional BLAST with S. cerevisiae gene, added by getModelFromHomology
- 3-(imidazol-4-yl)-2-oxopropyl dihydrogen phosphate + L-glutamate → 2-oxoglutarate + L-histidinol phosphate in the cytoplasm. histidinol-phosphate transaminase (EC 2.6.1.9), encoded by YALI0E01254g. KEGG R03243. Reaction included due to orthology and bidirectional BLAST with S. cerevisiae gene, added by getModelFromHomology
- 2-oxoglutarate + erythro-4-hydroxy-L-glutamic acid → L-glutamate + 4-hydroxy-2-oxoglutarate in the cytoplasm. L-erythro-4-hydroxyglutamate:2-oxoglutarate aminotransferase (EC 2.6.1.1), encoded by YALI0B02178g or YALI0F29337g. Reaction included due to bidirectional BLAST with S. cerevisiae gene, added by getModelFromHomology
- 2-oxoglutarate + L-phenylalanine ⇌ keto-phenylpyruvate + L-glutamate in the cytoplasm. phenylalanine transaminase (EC 2.6.1.39, 2.6.1.57), encoded by YALI0E20977g. PMID 9491082, 9491083. KEGG R00694. Reaction included due to orthology and bidirectional BLAST with S. cerevisiae gene, added by getModelFromHomology
- H+ + keto-phenylpyruvate → CO2 + phenylacetaldehyde in the cytoplasm. phenylpyruvate decarboxylase (EC 4.1.1.43), encoded by YALI0D06930g. PMID 12902239. KEGG R01377. Reaction included due to orthology with S. cerevisiae gene, added by getModelFromHomology
- H2O + NAD + phenylacetaldehyde → 2 H+ + NADH + phenylacetic acid in the cytoplasm. aldehyde dehydrogenase (phenylacetaldehyde, NAD) (EC 1.2.1.3), encoded by YALI0C03025g or YALI0D07942g or YALI0E00264g or YALI0F04444g. PMID 8801420. KEGG R02536. Reaction included due to bidirectional BLAST with S. cerevisiae gene, added by getModelFromHomology
- L-phenylalanine + pyruvate ⇌ keto-phenylpyruvate + L-alanine in the cytoplasm. phenylalanine transaminase (EC 2.6.1.57, 2.6.1.7), encoded by YALI0C05258g. PMID 9491082, 9491083. KEGG R00694. Reaction included due to orthology with S. cerevisiae gene, added by getModelFromHomology
- keto-phenylpyruvate + L-tryptophan → indole-3-pyruvate + L-phenylalanine in the cytoplasm. tryptophan transaminase (EC 2.6.1.57, 2.6.1.7), encoded by YALI0C05258g. PMID 9491082, 9491083. KEGG R00684. Reaction included due to orthology with S. cerevisiae gene, added by getModelFromHomology
- 3-(4-hydroxyphenyl)pyruvate + L-alanine ⇌ L-tyrosine + pyruvate in the cytoplasm. tyrosine transaminase (EC 2.6.1.57, 2.6.1.7), encoded by YALI0C05258g. PMID 9491082, 9491083. KEGG R00734. Reaction included due to orthology with S. cerevisiae gene, added by getModelFromHomology
- 3-(4-hydroxyphenyl)pyruvate + L-glutamate ⇌ 2-oxoglutarate + L-tyrosine in the cytoplasm. tyrosine transaminase (EC 2.6.1.39, 2.6.1.57), encoded by YALI0E20977g. PMID 9491082, 9491083. KEGG R00734. Reaction included due to orthology and bidirectional BLAST with S. cerevisiae gene, added by getModelFromHomology
- 2-oxoglutarate + L-tryptophan → indole-3-pyruvate + L-glutamate in the cytoplasm. tryptophan transaminase (EC 2.6.1.39, 2.6.1.57), encoded by YALI0E20977g. PMID 9491082, 9491083. KEGG R00684. Reaction included due to orthology and bidirectional BLAST with S. cerevisiae gene, added by getModelFromHomology
- L-glutamate + oxaloacetate → 2-oxoglutarate + L-aspartate in the mitochondrion. aspartate transaminase (EC 2.6.1.1), encoded by YALI0B02178g or YALI0F29337g. PMID 1482685. KEGG R00355. Reaction included due to orthology with S. cerevisiae gene
- 2-oxoglutarate + erythro-4-hydroxy-L-glutamic acid → L-glutamate + 4-hydroxy-2-oxoglutarate in the mitochondrion. L-erythro-4-hydroxyglutamate:2-oxoglutarate aminotransferase (EC 2.6.1.1), encoded by YALI0B02178g or YALI0F29337g. Reaction included due to orthology with S. cerevisiae gene
- 2-oxoglutarate + L-aspartate ⇌ L-glutamate + oxaloacetate in the peroxisome. aspartate transaminase (EC 2.6.1.1), encoded by YALI0B02178g or YALI0F29337g. PMID 9288922. KEGG R00355. Reaction included due to bidirectional BLAST with S. cerevisiae gene, added by getModelFromHomology
- 3-(4-hydroxyphenyl)pyruvate + L-glutamate → 2-oxoglutarate + L-tyrosine in the peroxisome. tyrosine transaminase (EC 2.6.1.1), encoded by YALI0B02178g or YALI0F29337g. KEGG R00734. Reaction included due to bidirectional BLAST with S. cerevisiae gene, added by getModelFromHomology
- 2-oxoglutarate + erythro-4-hydroxy-L-glutamic acid → 4-hydroxy-2-oxoglutarate + L-glutamate in the peroxisome. L-erythro-4-hydroxyglutamate:2-oxoglutarate aminotransferase (EC 2.6.1.1), encoded by YALI0B02178g or YALI0F29337g. Reaction included due to bidirectional BLAST with S. cerevisiae gene, added by getModelFromHomology